modelJoint_HS_ALL_c400 (opencobra/cobratoolbox): lumen
Organism: Bacteroides thetaiotaomicron VPI-5482
101 reactions and 38 genes.

1. transport of 5-Methyltetrahydrofolate by folate receptor protein
   HS5mthf [compartment u] => HS5mthf [cytosol]
   Genes: 2348.1 or 2350.1 or 2352.1

2. uptake of alpha-Linolenic acid by the enterocytes
   HSlnlnca [compartment u] => HSlnlnca [cytosol]
   Genes: 2806.1 or 948.1

3. uptake of arachidonic acid by the enterocytes
   HSarachd [compartment u] => HSarachd [cytosol]
   Genes: 2806.1 or 948.1

4. transport of L-Arginine into the intestinal cells by ATB0 transporter
   2 HSna1 [compartment u] + HScl [compartment u] + HSarg-L [compartment u] => 2 HSna1 [cytosol] + HScl [cytosol] + HSarg-L [cytosol]
   Genes: 11254.1

5. 'transport of L-Cysteine into the cell coupled with co-transport with Sodium and counter transport with proton by SNAT5 transport...' <Preview truncated at 128 characters>
   HSh [cytosol] + HSna1 [compartment u] + HScys-L [compartment u] <=> HSna1 [cytosol] + HSh [compartment u] + HScys-L [cytosol]
   Genes: 92745.1

6. 'transport of Alanylalanine by the apical PEPT1 amino acid transporters across the brush border cells of the enterocytes of the i...' <Preview truncated at 128 characters>
   HSalaala [compartment u] + HSh [compartment u] => HSh [cytosol] + HSalaala [cytosol]
   Genes: 6564.1

7. transport of Glycine into the cell coupled with co-transport with Sodium and counter transport with proton by SNAT5 transporter.
   HSh [cytosol] + HSna1 [compartment u] + HSgly [compartment u] <=> HSna1 [cytosol] + HSh [compartment u] + HSgly [cytosol]
   Genes: 92745.1

8. transport of D-Alanine by the apical PAT2 or PAT1 amino acid transporters in kidney and intestine
   HSh [compartment u] + HSala-D [compartment u] => HSh [cytosol] + HSala-D [cytosol]
   Genes: 206358.1

9. 'transport of L-Histidine into the cell coupled with co-transport with Sodium and counter transport with proton by SNAT5 transpor...' <Preview truncated at 128 characters>
   HSh [cytosol] + HSna1 [compartment u] + HShis-L [compartment u] <=> HSna1 [cytosol] + HSh [compartment u] + HShis-L [cytosol]
   Genes: 92745.1

10. transport of L-Alanine by the apical PAT2 or PAT1 amino acid transporters in kidney and intestine
   HSh [compartment u] + HSala-L [compartment u] => HSh [cytosol] + HSala-L [cytosol]
   Genes: 206358.1

11. 'transport of L-Arginine into the cell in exchange for L-Alanine by b0,+AT transporter at the apical surfaces of the membranes of...' <Preview truncated at 128 characters>
   HSala-L [cytosol] + HSarg-L [compartment u] => HSala-L [compartment u] + HSarg-L [cytosol]
   Genes: 11136.1 and 6519.1

12. transport of L-Alanine into the intestinal cells by ATB0 transporter
   HSala-L [compartment u] + 2 HSna1 [compartment u] + HScl [compartment u] => 2 HSna1 [cytosol] + HSala-L [cytosol] + HScl [cytosol]
   Genes: 11254.1

13. 'transport of L-Cystine into the cell in exchange for L-Alanine by b0,+AT transporter at the apical surfaces of the membranes of ...' <Preview truncated at 128 characters>
   HSala-L [cytosol] + HSLcystin [compartment u] => HSala-L [compartment u] + HSLcystin [cytosol]
   Genes: 11136.1 and 6519.1

14. transport of L-Alanine by the apical neutral amino acid transporters in kidney and intestine
   HSala-L [compartment u] + HSna1 [compartment u] => HSna1 [cytosol] + HSala-L [cytosol]
   Genes: (340024.1) and (57393.1 or 59272.1)

15. 'transport of L-Lysine into the cell in exchange for L-Alanine by b0,+AT transporter at the apical surfaces of the membranes of s...' <Preview truncated at 128 characters>
   HSala-L [cytosol] + HSlys-L [compartment u] => HSala-L [compartment u] + HSlys-L [cytosol]
   Genes: 11136.1 and 6519.1

16. 'transport of L-Ornithine into the cell in exchange for L-Alanine by b0,+AT transporter at the apical surfaces of the membranes o...' <Preview truncated at 128 characters>
   HSala-L [cytosol] + HSorn [compartment u] => HSorn [cytosol] + HSala-L [compartment u]
   Genes: 11136.1 and 6519.1

17. transport of beta alanine by PAT1 in renal and intestinal cells
   HSh [compartment u] + HSala-B [compartment u] => HSh [cytosol] + HSala-B [cytosol]
   Genes: 206358.1

18. 'transport of L-Carnosine by the apical PEPT1 amino acid transporters across the brush border cells of the enterocytes of the int...' <Preview truncated at 128 characters>
   HSh [compartment u] + HScarn [compartment u] => HSh [cytosol] + HScarn [cytosol]
   Genes: 6564.1

19. folate uptake into the enterocytes
   HSh [compartment u] + HSfol [compartment u] => HSh [cytosol] + HSfol [cytosol]
   Genes: 113235.1

20. transport of GABA by PAT1 in renal and intestinal cells
   HSh [compartment u] + HS4abut [compartment u] => HSh [cytosol] + HS4abut [cytosol]
   Genes: 206358.1

21. 'transport of Glycylleucine by the apical PEPT1 amino acid transporters across the brush border cells of the enterocytes of the i...' <Preview truncated at 128 characters>
   HSh [compartment u] + HSglyleu [compartment u] => HSh [cytosol] + HSglyleu [cytosol]
   Genes: 6564.1

22. transport of Glycine by the apical PAT2 or PAT1  amino acid transporters in kidney and intestine
   HSh [compartment u] + HSgly [compartment u] => HSh [cytosol] + HSgly [cytosol]
   Genes: 206358.1

23. 'transport of Glycylphenylalanine by the apical PEPT1 amino acid transporters across the brush border cells of the enterocytes of...' <Preview truncated at 128 characters>
   HSh [compartment u] + HSglyphe [compartment u] => HSh [cytosol] + HSglyphe [cytosol]
   Genes: 6564.1

24. 'transport of Glycylproline by the apical PEPT1 amino acid transporters across the brush border cells of the enterocytes of the i...' <Preview truncated at 128 characters>
   HSh [compartment u] + HSglypro [compartment u] => HSh [cytosol] + HSglypro [cytosol]
   Genes: 6564.1

25. 'transport of Glycylsarcosine by the apical PEPT1 amino acid transporters across the brush border cells of the enterocytes of the...' <Preview truncated at 128 characters>
   HSh [compartment u] + HSglysar [compartment u] => HSh [cytosol] + HSglysar [cytosol]
   Genes: 6564.1

26. 'transport of Leucylglycine by the apical PEPT1 amino acid transporters across the brush border cells of the enterocytes of the i...' <Preview truncated at 128 characters>
   HSh [compartment u] + HSleugly [compartment u] => HSh [cytosol] + HSleugly [cytosol]
   Genes: 6564.1

27. 'transport of Leucylleucine by the apical PEPT1 amino acid transporters across the brush border cells of the enterocytes of the i...' <Preview truncated at 128 characters>
   HSh [compartment u] + HSleuleu [compartment u] => HSh [cytosol] + HSleuleu [cytosol]
   Genes: 6564.1

28. absoprtion of nicotinate at the brush border of enterocytes
   HSh [compartment u] + HSnac [compartment u] => HSh [cytosol] + HSnac [cytosol]
   Genes: 9390.1

29. transport of D-Proline by the apical PAT2 or PAT1 amino acid transporters in kidney and intestine
   HSh [compartment u] + HSpro-D [compartment u] => HSh [cytosol] + HSpro-D [cytosol]
   Genes: 206358.1

30. 'transport of Prolylglycine by the apical PEPT1 amino acid transporters across the brush border cells of the enterocytes of the i...' <Preview truncated at 128 characters>
   HSh [compartment u] + HSprogly [compartment u] => HSh [cytosol] + HSprogly [cytosol]
   Genes: 6564.1

31. transport of L-Proline by the apical PAT2 or PAT1 amino acid transporters in kidney and intestine
   HSh [compartment u] + HSpro-L [compartment u] => HSh [cytosol] + HSpro-L [cytosol]
   Genes: 206358.1

32. transport of taurine into the intestinal cells by PAT1
   HSh [compartment u] + HStaur [compartment u] => HSh [cytosol] + HStaur [cytosol]
   Genes: 206358.1

33. transport of L-Ascorbate by SVCT1 or SVCT2 transporter
   HSh2o [cytosol] + HSatp [cytosol] + 2 HSna1 [compartment u] + HSascb-L [compartment u] => HSh [cytosol] + HSadp [cytosol] + HSpi [cytosol] + 2 HSna1 [cytosol] + HSascb-L [cytosol]
   Genes: 9963.1 or 9962.1

34. transport of L-Asparagine into the intestinal cells by ATB0 transporter
   2 HSna1 [compartment u] + HScl [compartment u] + HSasn-L [compartment u] => 2 HSna1 [cytosol] + HSasn-L [cytosol] + HScl [cytosol]
   Genes: 11254.1

35. transport of L-Asparagine by the apical neutral amino acid transporters in kidney and intestine
   HSna1 [compartment u] + HSasn-L [compartment u] => HSna1 [cytosol] + HSasn-L [cytosol]
   Genes: (340024.1) and (57393.1 or 59272.1)

36. transport of beta alanine into the intestinal cells by beta transport system
   2 HSna1 [compartment u] + HScl [compartment u] + HSala-B [compartment u] => 2 HSna1 [cytosol] + HScl [cytosol] + HSala-B [cytosol]
   Genes: 6533.1

37. transport of Adenosylcobalamin into the intestine
   HSadocbl [compartment u] => HSadocbl [cytosol]
   Genes: 2694.1 and 8029.1 and 81693.1

38. transport of L-Cysteine into the intestinal cells by ATB0 transporter
   2 HSna1 [compartment u] + HScl [compartment u] + HScys-L [compartment u] => 2 HSna1 [cytosol] + HScl [cytosol] + HScys-L [cytosol]
   Genes: 11254.1

39. transport of L-Cysteine by the apical neutral amino acid transporters in kidney and intestine
   HSna1 [compartment u] + HScys-L [compartment u] => HSna1 [cytosol] + HScys-L [cytosol]
   Genes: (340024.1) and (57393.1 or 59272.1)

40. uptake of Eicosapentaenoic acid by the enterocytes
   HStmndnc [compartment u] => HStmndnc [cytosol]
   Genes: 2806.1 or 948.1

41. folate uptake into the enterocytes
   HSfol [compartment u] => HSfol [cytosol]

42. transport of D-Galactose from extracellular space to cytosol of mucosal cells in small intestine
   HSh2o [cytosol] + HSatp [cytosol] + 2 HSna1 [compartment u] + HSgal [compartment u] => HSh [cytosol] + HSadp [cytosol] + HSpi [cytosol] + 2 HSna1 [cytosol] + HSgal [cytosol]
   Genes: 6523.1

43. transport of D-glucose from extracellular space to cytosol of mucosal cells in small intestine
   HSh2o [cytosol] + HSatp [cytosol] + 2 HSna1 [compartment u] + HSglc-D [compartment u] => HSh [cytosol] + HSadp [cytosol] + HSpi [cytosol] + 2 HSna1 [cytosol] + HSglc-D [cytosol]
   Genes: 6523.1

44. uptake of gamma-linolenic acid by the enterocytes
   HSlnlncg [compartment u] => HSlnlncg [cytosol]
   Genes: 2806.1 or 948.1

45. transport of L-Glutamine into the intestinal cells by ATB0 transporter
   2 HSna1 [compartment u] + HScl [compartment u] + HSgln-L [compartment u] => 2 HSna1 [cytosol] + HScl [cytosol] + HSgln-L [cytosol]
   Genes: 11254.1

46. transport of L-Glutamine by the apical neutral amino acid transporters in kidney and intestine
   HSna1 [compartment u] + HSgln-L [compartment u] => HSna1 [cytosol] + HSgln-L [cytosol]
   Genes: (340024.1) and (57393.1 or 59272)

47. transport of Glycine into the intestinal cells by ATB0 transporter
   2 HSna1 [compartment u] + HScl [compartment u] + HSgly [compartment u] => 2 HSna1 [cytosol] + HScl [cytosol] + HSgly [cytosol]
   Genes: 11254.1

48. transport of Glycine by the apical neutral amino acid transporters in kidney and intestine
   HSna1 [compartment u] + HSgly [compartment u] => HSna1 [cytosol] + HSgly [cytosol]
   Genes: (340024.1) and (57393.1 or 59272.1)

49. 'transport of Glycyl-glycine by the apical PEPT1 amino acid transporters across the brush border cells of the enterocytes of the ...' <Preview truncated at 128 characters>
   HSglygly [compartment u] => HSh [compartment u] + HSglygly [cytosol]
   Genes: 6564.1

50. transport of L-Isoleucine into the intestinal cells by ATB0 transporter
   2 HSna1 [compartment u] + HScl [compartment u] + HSile-L [extracellular space] => 2 HSna1 [cytosol] + HScl [cytosol] + HSile-L [cytosol]
   Genes: 11254.1

51. transport of L-Isoleucine by the apical neutral amino acid transporters B(0)AT1 or B(0)AT2 in kidney, intestine or brain
   HSna1 [compartment u] + HSile-L [compartment u] => HSna1 [cytosol] + HSile-L [cytosol]
   Genes: (340024.1) and (57393.1 or 59272.1)

52. uptake of linoleic acid by the enterocytes
   HSlnlc [compartment u] => HSlnlc [cytosol]
   Genes: 2806.1 or 948.1

53. uptake of linoleic acid by the enterocytes
   HSatp [cytosol] + HScoa [cytosol] + HSlnlc [compartment u] => HSamp [cytosol] + HSppi [cytosol] + HSlnlccoa [cytosol]
   Genes: 10999.1

54. difussion of lysophosphatidylcholine accross the brush border membrane
   HSlpchol_hs [compartment u] <=> HSlpchol_hs [cytosol]

55. transport of L-Lysine into the intestinal cells by ATB0 transporter
   2 HSna1 [compartment u] + HScl [compartment u] + HSlys-L [compartment u] => 2 HSna1 [cytosol] + HScl [cytosol] + HSlys-L [cytosol]
   Genes: 11254.1

56. difussion of mono-acyl glycerol accross the brush border membrane
   HSmag_hs [compartment u] <=> HSmag_hs [cytosol]

57. transport of L-Methionine into the intestinal cells by ATB0 transporter
   2 HSna1 [compartment u] + HScl [compartment u] + HSmet-L [compartment u] => 2 HSna1 [cytosol] + HScl [cytosol] + HSmet-L [cytosol]
   Genes: 11254.1

58. transport of L-Methionine by the apical neutral amino acid transporter B(0)AT1 or B(0)AT2 in kidney, intestine or brain
   HSna1 [compartment u] + HSmet-L [compartment u] => HSna1 [cytosol] + HSmet-L [cytosol]
   Genes: (340024.1) and (57393.1 or 59272.1)

59. uptake of octadecenoate by the enterocytes
   HSatp [cytosol] + HScoa [cytosol] + HSocdcea [compartment u] => HSamp [cytosol] + HSppi [cytosol] + HSodecoa [cytosol]
   Genes: 10999.1

60. uptake of Hexadecanoate by the enterocytes
   HSatp [cytosol] + HScoa [cytosol] + HShdca [compartment u] => HSamp [cytosol] + HSppi [cytosol] + HSpmtcoa [cytosol]
   Genes: 10999.1

61. transport of L-Phenylalanine into the intestinal cells by ATB0 transporter
   2 HSna1 [compartment u] + HScl [compartment u] + HSphe-L [compartment u] => 2 HSna1 [cytosol] + HScl [cytosol] + HSphe-L [cytosol]
   Genes: 11254.1

62. transport of phenylalanine by LAT3 inintestinal cells
   HSphe-L [compartment u] <=> HSphe-L [cytosol]
   Genes: 8501.1

63. transport of L-Phenylalanine by the apical neutral amino acid transporters in kidney and intestine
   HSna1 [compartment u] + HSphe-L [compartment u] => HSna1 [cytosol] + HSphe-L [cytosol]
   Genes: (340024.1) and (57393.1 or 59272.1)

64. transport of L-Proline by the apical neutral amino acid transporters B(0)AT1 or B(0)AT2 in kidney, intestine or brain
   HSna1 [compartment u] + HSpro-L [compartment u] => HSna1 [cytosol] + HSpro-L [cytosol]
   Genes: (340024.1) and (57393.1 or 59272.1)

65. transport of L-Proline by the apical IMINO amino acid transporters in kidney and intestine
   2 HSna1 [compartment u] + HScl [compartment u] + HSpro-L [compartment u] => 2 HSna1 [cytosol] + HScl [cytosol] + HSpro-L [cytosol]
   Genes: 54716.1 and 57393.1

66. transport of retinol into the intestine and liver cells
   HSretinol [compartment u] => HSretinol [cytosol]
   Genes: (5950.1 and 64220.1) and (5947.1 or 5948.1)

67. absoprtion of riboflavin by diffusion
   HSribflv [compartment u] => HSribflv [cytosol]

68. difussion of fatty acid accross the brush border membrane
   HSRtotal2 [compartment u] <=> HSRtotal2 [cytosol]

69. difussion of fatty acid accross the brush border membrane
   HSRtotal3 [compartment u] <=> HSRtotal3 [cytosol]

70. difussion of fatty acid accross the brush border membrane
   HSRtotal [compartment u] <=> HSRtotal [cytosol]

71. diffusion of sorbitol into the enterocytes
   HSsbt-D [compartment u] => HSsbt-D [cytosol]

72. transport of L-Serine into the intestinal cells by ATB0 transporter
   2 HSna1 [compartment u] + HScl [compartment u] + HSser-L [compartment u] => 2 HSna1 [cytosol] + HScl [cytosol] + HSser-L [cytosol]
   Genes: 11254.1

73. transport of L-Serine by the apical neutral amino acid transporters in kidney and intestine
   HSna1 [compartment u] + HSser-L [compartment u] => HSna1 [cytosol] + HSser-L [cytosol]
   Genes: (340024.1) and (57393.1 or 59272.1)

74. transport of taurine into the intestinal cells by beta transport system
   2 HSna1 [compartment u] + HScl [compartment u] + HStaur [compartment u] => 2 HSna1 [cytosol] + HScl [cytosol] + HStaur [cytosol]
   Genes: 6533.1

75. transport of L-Threonine into the intestinal cells by ATB0 transporter
   2 HSna1 [compartment u] + HScl [compartment u] + HSthr-L [compartment u] => 2 HSna1 [cytosol] + HScl [cytosol] + HSthr-L [cytosol]
   Genes: 11254.1

76. transport of L-Threonine by the apical neutral amino acid transporters in kidney and intestine
   HSna1 [compartment u] + HSthr-L [compartment u] => HSna1 [cytosol] + HSthr-L [cytosol]
   Genes: (340024.1) and (57393.1 or 59272.1)

77. transport of L-Tryptophan into the intestinal cells by ATB0 transporter
   2 HSna1 [compartment u] + HScl [compartment u] + HStrp-L [compartment u] => 2 HSna1 [cytosol] + HScl [cytosol] + HStrp-L [cytosol]
   Genes: 11254.1

78. transport of L-Tryptophan by the apical neutral amino acid transporters in kidney and intestine
   HSna1 [compartment u] + HStrp-L [compartment u] => HSna1 [cytosol] + HStrp-L [cytosol]
   Genes: (340024.1) and (57393.1 or 59272.1)

79. transport of L-Tyrosine into the intestinal cells by ATB0 transporter
   2 HSna1 [compartment u] + HScl [compartment u] + HStyr-L [compartment u] => 2 HSna1 [cytosol] + HScl [cytosol] + HStyr-L [cytosol]
   Genes: 11254.1

80. transport of L-Tyrosine by the apical neutral amino acid transporter B(0)AT1 in kidney and intestine
   HSna1 [compartment u] + HStyr-L [compartment u] => HSna1 [cytosol] + HStyr-L [cytosol]
   Genes: (340024.1) and (57393.1 or 59272.1)

81. transport of L-Valine into the intestinal cells by ATB0 transporter
   2 HSna1 [compartment u] + HScl [compartment u] + HSval-L [compartment u] => 2 HSna1 [cytosol] + HScl [cytosol] + HSval-L [cytosol]
   Genes: 11254.1

82. transport of L-Valine by the apical neutral amino acid transporters B(0)AT1 or B(0)AT2 in kidney, intestine or brain
   HSna1 [compartment u] + HSval-L [compartment u] => HSna1 [cytosol] + HSval-L [cytosol]
   Genes: (340024.1) and (57393.1 or 59272)

83. uptake of vitamin D by enterocytes
   HSvitd3 [compartment u] <=> HSvitd3 [cytosol]

84. uptake of alpha-Tocopherol into the enterocytes
   HSavite1 [compartment u] => HSavite1 [cytosol]
   Genes: 949.1 and 29881.1

85. transport of vit K into lymph
   HSphyQ [cytosol] => HSphyQ [extracellular space]

86. 'transport of L-Arginine into the cell in exchange for L-Leucine by b0,+AT transporter at the apical surfaces of the membranes of...' <Preview truncated at 128 characters>
   HSarg-L [compartment u] + HSleu-L [cytosol] => HSarg-L [cytosol] + HSleu-L [compartment u]
   Genes: 11136.1 and 6519.1

87. transport of L-Leucine into the intestinal cells by ATB0 transporter
   2 HSna1 [compartment u] + HScl [compartment u] + HSleu-L [compartment u] => 2 HSna1 [cytosol] + HScl [cytosol] + HSleu-L [cytosol]
   Genes: 11254.1

88. 'transport of L-Cystine into the cell in exchange for L-Leucine by b0,+AT transporter at the apical surfaces of the membranes of ...' <Preview truncated at 128 characters>
   HSleu-L [cytosol] + HSLcystin [compartment u] => HSleu-L [compartment u] + HSLcystin [cytosol]
   Genes: 11136.1 and 6519.1

89. transport of L-Leucine by the apical neutral amino acid transporters B(0)AT1 or B(0)AT2 in kidney, intestine or brain
   HSna1 [compartment u] + HSleu-L [compartment u] => HSna1 [cytosol] + HSleu-L [cytosol]
   Genes: (340024.1) and (57393.1 or 59272.1)

90. transport of L-Glutamine by LAT1 in association with 4F2hc, across the apical surface of the memebranes.
   HSleu-L [cytosol] + HSgln-L [compartment u] => HSgln-L [cytosol] + HSleu-L [compartment u]
   Genes: 8140.1 and 6520.1

91. transport of L-Histidine by LAT1 in association with 4F2hc, across the apical surface of the memebranes.
   HSleu-L [cytosol] + HShis-L [compartment u] => HSleu-L [compartment u] + HShis-L [cytosol]
   Genes: 8140.1 and 6520.1

92. transport of L-Isoleucine by LAT1 in association with 4F2hc, across the apical surface of the memebranes.
   HSleu-L [cytosol] + HSile-L [compartment u] => HSile-L [cytosol] + HSleu-L [compartment u]
   Genes: 8140.1 and 6520.1

93. 'transport of L-Lysine into the cell in exchange for L-Leucine by b0,+AT transporter at the apical surfaces of the membranes of s...' <Preview truncated at 128 characters>
   HSleu-L [cytosol] + HSlys-L [compartment u] => HSlys-L [cytosol] + HSleu-L [compartment u]
   Genes: 11136.1 and 6519.1

94. transport of L-Methionine by LAT1 in association with 4F2hc, across the apical surface of the memebranes.
   HSleu-L [cytosol] + HSmet-L [compartment u] => HSleu-L [compartment u] + HSmet-L [cytosol]
   Genes: 8140.1 and 6520.1

95. 'transport of L-Ornithine  into the cell in exchange for L-Leucine by b0,+AT transporter at the apical surfaces of the membranes ...' <Preview truncated at 128 characters>
   HSleu-L [cytosol] + HSorn [compartment u] => HSorn [cytosol] + HSleu-L [compartment u]
   Genes: 11136.1 and 6519.1

96. transport of L-Phenylalanine by LAT1 in association with 4F2hc, across the apical surface of the memebranes.
   HSleu-L [cytosol] + HSphe-L [compartment u] => HSphe-L [cytosol] + HSleu-L [compartment u]
   Genes: 8140.1 and 6520.1

97. transport of L-Tryptophan by LAT1 in association with 4F2hc, across the apical surface of the memebranes.
   HSleu-L [cytosol] + HStrp-L [compartment u] => HSleu-L [compartment u] + HStrp-L [cytosol]
   Genes: 8140 and 6520.1

98. transport of L-Tyrosine by LAT1 in association with 4F2hc, across the apical surface of the memebranes.
   HSleu-L [cytosol] + HStyr-L [compartment u] => HSleu-L [compartment u] + HStyr-L [cytosol]
   Genes: 8140.1 and 6520.1

99. transport of L-Valine by LAT1 in association with 4F2hc, across the apical surface of the memebranes.
   HSleu-L [cytosol] + HSval-L [compartment u] => HSleu-L [compartment u] + HSval-L [cytosol]
   Genes: 8140.1 and 6520.1

100. efflux of Cholesterol from the enterocytes into lumen
   HSh2o [cytosol] + HSatp [cytosol] + HSchsterol [cytosol] => HSh [cytosol] + HSadp [cytosol] + HSpi [cytosol] + HSchsterol [compartment u]
   Genes: 64240.1 and 64241.1

101. uptake of Cholesterol from the lumen
   HSchsterol [compartment u] => HSchsterol [cytosol]
   Genes: 29881.1